Reactions with no subsystem in an organism or community that the file does not name (part 1 of 3)
Subsystem of Model Exported from COBRA Toolbox (duartetorreserick/Genome-scale_metabolic_reconstruction), a genome-scale metabolic model of an organism or community that the file does not name. It holds 318 reactions and 411 genes.

- a [protein]-L-arginine + 2 S-adenosyl-L-methionine → a [protein]-Nomega,Nomega-dimethyl-L-arginine + 2 S-adenosyl-L-homocysteine + 2 H+ in the cytosol. RXN-17121 (EC 2.1.1.319), encoded by G_PHVUL.002G105300 or G_PHVUL.004G172200 or G_PHVUL.005G024700 or G_PHVUL.009G198900 or G_PHVUL.009G099900 or G_PHVUL.009G248200 or G_PHVUL.003G001000 or G_PHVUL.003G105500.
- a [protein]-L-arginine + S-adenosyl-L-methionine ⇌ S-adenosyl-L-homocysteine + H+ + a [protein]-Nomega-methyl-L-arginine in the cytosol. RXN-16889 (EC 2.1.1.321), encoded by G_PHVUL.011G027550 or G_PHVUL.006G006200 or G_PHVUL.003G105500 or G_PHVUL.003G001000 or G_PHVUL.009G248200 or G_PHVUL.009G099900 or G_PHVUL.009G198900 or G_PHVUL.005G024700 or G_PHVUL.004G172200 or G_PHVUL.002G105300.
- S-adenosyl-L-methionine + a [protein]-Nomega-methyl-L-arginine ⇌ S-adenosyl-L-homocysteine + H+ + a [protein]-Nomega,N'omega-dimethyl-L-arginine in the cytosol. RXN-16892, encoded by G_PHVUL.009G099900 or G_PHVUL.011G027550 or G_PHVUL.006G006200.
- S-adenosyl-L-methionine + a [protein]-Nomega-methyl-L-arginine ⇌ a [protein]-Nomega,Nomega-dimethyl-L-arginine + S-adenosyl-L-homocysteine + H+ in the cytosol. RXN-16891, encoded by G_PHVUL.003G105500 or G_PHVUL.003G001000 or G_PHVUL.009G248200 or G_PHVUL.009G099900 or G_PHVUL.009G198900 or G_PHVUL.005G024700 or G_PHVUL.004G172200 or G_PHVUL.002G105300.
- L-galactono-1,4-lactone + 4 an oxidized c-type cytochrome ⇌ 4 H+ + 4 a reduced c-type cytochrome + L-dehydro-ascorbate in the cytosol. L-galactonolactone dehydrogenase (EC 1.3.2.3), encoded by G_PHVUL.007G247900.
- L-galactono-1,4-lactone + 4 an oxidized cytochrome c554 ⇌ 4 H+ + L-dehydro-ascorbate + 4 a reduced cytochrome c554 in the cytosol. RXN-13183-CPD-330/Cytochromes-C554-Ox//L-DEHYDRO-ASCORBATE/Cytochromes-C554-Red/PROTON.77., encoded by G_PHVUL.007G247900.
- 2 an oxidized cytochrome c554 + (R)-lactate ⇌ 2 H+ + pyruvate + 2 a reduced cytochrome c554 in the cytosol. D-LACTATE-DEHYDROGENASE-CYTOCHROME-RXN-D-LACTATE/Cytochromes-C554-Ox//PYRUVATE/Cytochromes-C554-Red/PROTON.68., encoded by G_PHVUL.001G199000.
- (R)-lactate + 2 an oxidized CycA1 cytochrome ⇌ 2 H+ + pyruvate + 2 a reduced CycA1 cytochrome in the cytosol. D-LACTATE-DEHYDROGENASE-CYTOCHROME-RXN-D-LACTATE/Oxidized-CycA1-cytochromes//PYRUVATE/Reduced-CycA1-cytochromes/PROTON.80., encoded by G_PHVUL.001G199000.
- pyruvate + L-ornithine ⇌ L-glutamate-5-semialdehyde + L-alanine in the cytosol. ORNITHINE--OXO-ACID-AMINOTRANSFERASE-RXN-L-ORNITHINE/PYRUVATE//L-ALPHA-ALANINE/L-GLUTAMATE_GAMMA-SEMIALDEHYDE.69., encoded by G_PHVUL.002G180400.
- L-ornithine + 6-amino-2-oxohexanoate ⇌ L-glutamate-5-semialdehyde + L-lysine in the cytosol. ORNITHINE--OXO-ACID-AMINOTRANSFERASE-RXN-L-ORNITHINE/2-KETO-6-AMINO-CAPROATE//LYS/L-GLUTAMATE_GAMMA-SEMIALDEHYDE.72., encoded by G_PHVUL.002G180400.
- L-ornithine + 4-(methylsulfanyl)-2-oxobutanoate ⇌ L-glutamate-5-semialdehyde + L-methionine in the cytosol. ORNITHINE--OXO-ACID-AMINOTRANSFERASE-RXN-L-ORNITHINE/CPD-479//MET/L-GLUTAMATE_GAMMA-SEMIALDEHYDE.56., encoded by G_PHVUL.002G180400.
- L-ornithine + 3-phenyl-2-oxopropanoate ⇌ L-glutamate-5-semialdehyde + L-phenylalanine in the cytosol. ORNITHINE--OXO-ACID-AMINOTRANSFERASE-RXN-L-ORNITHINE/PHENYL-PYRUVATE//PHE/L-GLUTAMATE_GAMMA-SEMIALDEHYDE.64., encoded by G_PHVUL.002G180400.
- 2-oxoglutarate + L-ornithine ⇌ L-glutamate + L-glutamate-5-semialdehyde in the cytosol. ORNITHINE--OXO-ACID-AMINOTRANSFERASE-RXN-L-ORNITHINE/2-KETOGLUTARATE//GLT/L-GLUTAMATE_GAMMA-SEMIALDEHYDE.64., encoded by G_PHVUL.002G180400.
- H2O + L-glutamate + 2 an oxidized ferredoxin [iron-sulfur] cluster ⇌ 2 H+ + ammonium + 2-oxoglutarate + 2 a reduced ferredoxin [iron-sulfur] cluster in the cytosol. RXN-12878, encoded by G_PHVUL.001G123900.
- H+ + NADH + 2 NADP+ + 2 a reduced ferredoxin [iron-sulfur] cluster ⇌ NAD+ + 2 NADPH + 2 an oxidized ferredoxin [iron-sulfur] cluster in the cytosol. RXN-16837 (EC 1.6.1.4), encoded by G_PHVUL.003G072700.
- 2 H+ + 2 a reduced ferredoxin [iron-sulfur] cluster + an oxidized thioredoxin → 2 an oxidized ferredoxin [iron-sulfur] cluster + a reduced thioredoxin in the cytosol. RXN-9944 (EC 1.8.7.2), encoded by G_PHVUL.004G020500 or G_PHVUL.004G000400.
- H2O + L-methionine + an oxidized thioredoxin ⇌ L-methionine-(R)-S-oxide + a reduced thioredoxin in the cytosol. 1.8.4.14-RXN, encoded by G_PHVUL.011G173000.
- 4 H+ + 2 oxygen + 4 a reduced ferredoxin [iron-sulfur] cluster + zeaxanthin → 2 H2O + violaxanthin + 4 an oxidized ferredoxin [iron-sulfur] cluster in the cytosol. zeaxanthin epoxidase (EC 1.14.15.21), encoded by G_PHVUL.002G018700 or G_PHVUL.L004437 or G_PHVUL.011G214600 or G_PHVUL.003G243800.
- 2 H+ + violaxanthin + 2 L-ascorbate ⇌ 2 H2O + 2 L-dehydro-ascorbate + zeaxanthin in the cytosol. violaxanthin de-epoxidase (EC 1.23.5.1), encoded by G_PHVUL.002G265800 or G_PHVUL.006G108200.
- L-galactono-1,4-lactone + 4 an oxidized cytochrome c4 ⇌ 4 H+ + L-dehydro-ascorbate + 4 a reduced cytochrome c4 in the cytosol. RXN-13183-CPD-330/Oxidized-cytochromes-C4//L-DEHYDRO-ASCORBATE/Reduced-cytochromes-C4/PROTON.83., encoded by G_PHVUL.007G247900.
- L-galactono-1,4-lactone + 4 an oxidized CycA1 cytochrome ⇌ 4 H+ + L-dehydro-ascorbate + 4 a reduced CycA1 cytochrome in the cytosol. RXN-13183-CPD-330/Oxidized-CycA1-cytochromes//L-DEHYDRO-ASCORBATE/Reduced-CycA1-cytochromes/PROTON.89., encoded by G_PHVUL.007G247900.
- (R)-lactate + 2 an oxidized cytochrome c4 ⇌ 2 H+ + pyruvate + 2 a reduced cytochrome c4 in the cytosol. D-LACTATE-DEHYDROGENASE-CYTOCHROME-RXN-D-LACTATE/Oxidized-cytochromes-C4//PYRUVATE/Reduced-cytochromes-C4/PROTON.74., encoded by G_PHVUL.001G199000.
- H+ + NADP+ + 2 a reduced ferredoxin [iron-sulfur] cluster → NADPH + 2 an oxidized ferredoxin [iron-sulfur] cluster in the cytosol. _1.18.1.2-RXN, no gene assigned.
- H+ + 2-oxoglutarate + a [2-oxoglutarate dehydrogenase E2 protein] N6-lipoyl-L-lysine → CO2 + a [2-oxoglutarate dehydrogenase E2 protein] N6-S-succinyldihydrolipoyl-L-lysine in the cytosol. 2OXOGLUTDECARB-RXN (EC 1.2.4.2), encoded by G_PHVUL.008G014400 or G_PHVUL.007G011400.
- 1420.46 H2O + 2.69447 ATP + 55.6881 beta-D-fructofuranose + 80.2328 sucrose + 85.753 L-glutamate + 1400 N-methylethanolamine phosphate + 44.967 beta-D-glucopyranose + 2.69447 GTP + 56.8168 GDP-beta-L-galactose + 9.24734 citrate + 22.7417 palmitate + 10.904 stearate + 1059.91 L-asparagine + 9.24497 L-valine + 3.27096 L-aspartate + 12.8692 glycine + 16.4207 (S)-malate + 2.69447 L-glutamine + 7.69693 L-phenylalanine + 2.67899 L-isoleucine + 19.0645 oleate + 10.4071 succinate + 21.0336 myo-inositol + 2.88841 L-proline + 5.73563 5-oxo-L-proline + 9.28434 L-serine + 4.5836 L-threonine + 66.5721 linoleate → 774.167 H+ + 32.4465 diphosphate + 56.8168 GDP in the cytosol. Biomass, no gene assigned.
- L-ornithine + 3-methyl-2-oxobutanoate ⇌ L-glutamate-5-semialdehyde + L-valine in the cytosol. ORNITHINE--OXO-ACID-AMINOTRANSFERASE-RXN-L-ORNITHINE/2-KETO-ISOVALERATE//VAL/L-GLUTAMATE_GAMMA-SEMIALDEHYDE.67., encoded by G_PHVUL.002G180400.
- L-ornithine + 2-oxoglutaramate ⇌ L-glutamate-5-semialdehyde + L-glutamine in the cytosol. ORNITHINE--OXO-ACID-AMINOTRANSFERASE-RXN-L-ORNITHINE/2-KETO-GLUTARAMATE//GLN/L-GLUTAMATE_GAMMA-SEMIALDEHYDE.67., encoded by G_PHVUL.002G180400.
- L-ornithine + 3-(4-hydroxyphenyl)pyruvate ⇌ L-tyrosine + L-glutamate-5-semialdehyde in the cytosol. ORNITHINE--OXO-ACID-AMINOTRANSFERASE-RXN-L-ORNITHINE/P-HYDROXY-PHENYLPYRUVATE//TYR/L-GLUTAMATE_GAMMA-SEMIALDEHYDE.73., encoded by G_PHVUL.002G180400.
- L-ornithine + glyoxylate ⇌ L-glutamate-5-semialdehyde + glycine in the cytosol. ORNITHINE--OXO-ACID-AMINOTRANSFERASE-RXN-L-ORNITHINE/GLYOX//GLY/L-GLUTAMATE_GAMMA-SEMIALDEHYDE.54., encoded by G_PHVUL.002G180400.
- 4-aminobutanoate + glyoxylate ⇌ succinate semialdehyde + glycine in the cytosol. 4-aminobutanoate:glyoxylate aminotransferase (EC 2.6.1.96), encoded by G_PHVUL.011G024300.
- L-methionine + hydrogen peroxide → H2O + L-methionine-(R)-S-oxide in the cytosol. RXN0-7188, no gene assigned.
- 2 ATP + D-myo-inositol (1,4,5)-trisphosphate ⇌ 2 H+ + 2 ADP + D-myo-inositol 1,3,4,5,6-pentakisphosphate in the cytosol. ATP:1D-myo-inositol-1,4,5-trisphosphate 3,6-phosphotransferase (EC 2.7.1.151), encoded by G_PHVUL.011G214900.
- H+ + NADH + (2S,4S)-4-hydroxy-2,3,4,5-tetrahydrodipicolinate → H2O + NAD+ + (S)-2,3,4,5-tetrahydrodipicolinate in the cytosol. RXN-14014-DELTA1-PIPERIDEINE-2-6-DICARBOXYLATE/NAD/WATER//CPD-14443/NADH/PROTON.70., encoded by G_PHVUL.010G108900 or G_PHVUL.007G066600 or G_PHVUL.001G003100.
- H2O + alpha-D-glucopyranose 1-phosphate → phosphate + alpha-D-glucopyranose in the cytosol. GLUCOSE-1-PHOSPHAT-RXN-GLC-1-P/WATER//ALPHA-GLUCOSE/Pi.32., encoded by G_PHVUL.002G004200 or G_PHVUL.002G004300 or G_PHVUL.001G078300 or G_PHVUL.009G221900 or G_PHVUL.009G169900 or G_PHVUL.003G126200.
- H2O + esculin ⇌ alpha-D-glucopyranose + esculetin in the cytosol. RXN-13470-CPD-14461/WATER//CPD-8097/ALPHA-GLUCOSE.40., no gene assigned.
- ATP + alpha-D-glucopyranose → H+ + ADP + beta-D-glucose 6-phosphate in the cytosol. GLUCOKIN-RXN-ALPHA-GLUCOSE/ATP//GLC-6-P/ADP/PROTON.38., encoded by G_PHVUL.003G231300 or G_PHVUL.011G023700 or G_PHVUL.001G007000 or G_PHVUL.002G034000.
- H2O + beta-D-glucose 6-phosphate → phosphate + alpha-D-glucopyranose in the cytosol. RXN66-526-GLC-6-P/WATER//ALPHA-GLUCOSE/Pi.32., encoded by G_PHVUL.002G004200 or G_PHVUL.002G004300 or G_PHVUL.001G078300 or G_PHVUL.009G221900 or G_PHVUL.009G169900 or G_PHVUL.003G126200.
- ATP + alpha-D-glucopyranose → H+ + ADP + alpha-D-glucose 6-phosphate in the cytosol. GLUCOKIN-RXN-ALPHA-GLUCOSE/ATP//ALPHA-GLC-6-P/ADP/PROTON.44., encoded by G_PHVUL.003G231300 or G_PHVUL.011G023700 or G_PHVUL.001G007000 or G_PHVUL.002G034000.
- H2O + alpha-D-glucose 6-phosphate → phosphate + alpha-D-glucopyranose in the cytosol. RXN66-526-ALPHA-GLC-6-P/WATER//ALPHA-GLUCOSE/Pi.38., encoded by G_PHVUL.002G004200 or G_PHVUL.002G004300 or G_PHVUL.001G078300 or G_PHVUL.009G221900 or G_PHVUL.009G169900 or G_PHVUL.003G126200.
- alpha-D-glucopyranose + an NDP-alpha-D-glucose ⇌ H+ + a nucleoside diphosphate + alpha,alpha-trehalose in the cytosol. RXN-9603-NDP-alpha-D-glucoses/ALPHA-GLUCOSE//TREHALOSE/Nucleoside-Diphosphates/PROTON.77., encoded by G_PHVUL.009G060600.
- beta-D-fructofuranose + a nucleoside diphosphate-glucose ⇌ H+ + a nucleoside diphosphate + sucrose in the cytosol. RXN-6222-NDP-glucoses/BETA-D-FRUCTOSE//Nucleoside-Diphosphates/SUCROSE/PROTON.69., encoded by G_PHVUL.003G127500 or G_PHVUL.009G223800 or G_PHVUL.009G250800 or G_PHVUL.008G241300 or G_PHVUL.004G142800 or G_PHVUL.001G209600 or G_PHVUL.006G087300.
- beta-D-glucopyranose + an NDP-alpha-D-glucose ⇌ H+ + a nucleoside diphosphate + alpha,alpha-trehalose in the cytosol. RXN-9603-NDP-alpha-D-glucoses/GLC//TREHALOSE/Nucleoside-Diphosphates/PROTON.67., encoded by G_PHVUL.009G060600.
- a nucleoside diphosphate-glucose + alpha-D-fructofuranose ⇌ H+ + a nucleoside diphosphate + sucrose in the cytosol. RXN-6222-NDP-glucoses/CPD-10723//Nucleoside-Diphosphates/SUCROSE/PROTON.63., encoded by G_PHVUL.003G127500 or G_PHVUL.009G223800 or G_PHVUL.009G250800 or G_PHVUL.008G241300 or G_PHVUL.004G142800 or G_PHVUL.001G209600 or G_PHVUL.006G087300.
- ADP-alpha-D-glucose + alpha-D-fructofuranose ⇌ H+ + sucrose + dGDP in the cytosol. RXN-6222-ADP-D-GLUCOSE/CPD-10723//DGDP/SUCROSE/PROTON.45., encoded by G_PHVUL.003G127500 or G_PHVUL.009G223800 or G_PHVUL.009G250800 or G_PHVUL.008G241300 or G_PHVUL.004G142800 or G_PHVUL.001G209600 or G_PHVUL.006G087300.
- ADP-alpha-D-glucose + D-fructofuranose ⇌ H+ + sucrose + dGDP in the cytosol. RXN-6222-ADP-D-GLUCOSE/Fructofuranose//DGDP/SUCROSE/PROTON.50., encoded by G_PHVUL.003G127500 or G_PHVUL.009G223800 or G_PHVUL.009G250800 or G_PHVUL.008G241300 or G_PHVUL.004G142800 or G_PHVUL.001G209600 or G_PHVUL.006G087300.
- D-glucopyranose + ADP-alpha-D-glucose ⇌ H+ + alpha,alpha-trehalose + dGDP in the cytosol. RXN-9603-ADP-D-GLUCOSE/Glucopyranose//TREHALOSE/DGDP/PROTON.51., encoded by G_PHVUL.009G060600.
- beta-D-glucopyranose + ADP-alpha-D-glucose ⇌ H+ + alpha,alpha-trehalose + dGDP in the cytosol. RXN-9603-ADP-D-GLUCOSE/GLC//TREHALOSE/DGDP/PROTON.41., encoded by G_PHVUL.009G060600.
- beta-D-fructofuranose + ADP-alpha-D-glucose ⇌ H+ + sucrose + dGDP in the cytosol. RXN-6222-ADP-D-GLUCOSE/BETA-D-FRUCTOSE//DGDP/SUCROSE/PROTON.51., encoded by G_PHVUL.003G127500 or G_PHVUL.009G223800 or G_PHVUL.009G250800 or G_PHVUL.008G241300 or G_PHVUL.004G142800 or G_PHVUL.001G209600 or G_PHVUL.006G087300.
- alpha-D-glucopyranose + ADP-alpha-D-glucose ⇌ H+ + alpha,alpha-trehalose + dGDP in the cytosol. RXN-9603-ADP-D-GLUCOSE/ALPHA-GLUCOSE//TREHALOSE/DGDP/PROTON.51., encoded by G_PHVUL.009G060600.
- UDP-alpha-D-glucose + beta-D-glucopyranose ⇌ H+ + UDP + alpha,alpha-trehalose in the cytosol. RXN-9613-CPD-12575/GLC//TREHALOSE/UDP/PROTON.36., encoded by G_PHVUL.010G151400.
- UDP-alpha-D-glucose + alpha-D-glucopyranose ⇌ H+ + UDP + alpha,alpha-trehalose in the cytosol. RXN-9613-CPD-12575/ALPHA-GLUCOSE//TREHALOSE/UDP/PROTON.46., encoded by G_PHVUL.010G151400.
- H2O + sucrose → beta-D-fructofuranose + beta-D-glucopyranose in the cytosol. 3.2.1.48-RXN-SUCROSE/WATER//BETA-D-FRUCTOSE/GLC.35., encoded by G_PHVUL.007G091300 or G_PHVUL.007G203100 or G_PHVUL.001G224200 or G_PHVUL.002G266600.
- ATP + beta-D-glucopyranose → H+ + ADP + alpha-D-glucose 6-phosphate in the cytosol. GLUCOKIN-RXN-GLC/ATP//ALPHA-GLC-6-P/ADP/PROTON.34., encoded by G_PHVUL.003G231300 or G_PHVUL.011G023700 or G_PHVUL.001G007000 or G_PHVUL.002G034000.
- alpha-glucose 1,6-bisphosphate + a phosphoglucomutase ⇌ alpha-D-glucose 6-phosphate + a phosphorylated phosphoglucomutase in the cytosol. RXN-16998-ALPHA-GLUCOSE-16-BISPHOSPHATE/Phosphoglucomutase//ALPHA-GLC-6-P/Phosphorylated-phosphoglucomutase.98., encoded by G_PHVUL.007G064900 or G_PHVUL.007G094900 or G_PHVUL.002G318400 or G_PHVUL.002G096000.
- alpha-D-glucopyranose 1-phosphate ⇌ alpha-D-glucose 6-phosphate in the cytosol. PHOSPHOGLUCMUT-RXN-GLC-1-P//ALPHA-GLC-6-P.23., encoded by G_PHVUL.002G096000 or G_PHVUL.002G318400 or G_PHVUL.007G094900 or G_PHVUL.007G064900.
- alpha-D-glucose 6-phosphate → 1D-myo-inositol 3-monophosphate in the cytosol. MYO-INOSITOL-1-PHOSPHATE-SYNTHASE-RXN-ALPHA-GLC-6-P//1-L-MYO-INOSITOL-1-P.36., encoded by G_PHVUL.001G251000 or G_PHVUL.002G261700.
- UDP-alpha-D-glucose + alpha-D-glucose 6-phosphate ⇌ H+ + UDP + alpha,alpha-trehalose 6-phosphate in the cytosol. TREHALOSE6PSYN-RXN-CPD-12575/ALPHA-GLC-6-P//TREHALOSE-6P/UDP/PROTON.49., encoded by G_PHVUL.003G016300 or G_PHVUL.003G150400 or G_PHVUL.003G053000 or G_PHVUL.003G198800 or G_PHVUL.009G180300 or G_PHVUL.005G076500 or G_PHVUL.011G170300 or G_PHVUL.011G127700 or G_PHVUL.007G031800 or G_PHVUL.002G072400 or G_PHVUL.002G243600 or G_PHVUL.002G102300.
- UDP-alpha-D-glucose + beta-D-glucose 6-phosphate ⇌ H+ + UDP + alpha,alpha-trehalose 6-phosphate in the cytosol. TREHALOSE6PSYN-RXN-CPD-12575/GLC-6-P//TREHALOSE-6P/UDP/PROTON.43., encoded by G_PHVUL.003G016300 or G_PHVUL.003G150400 or G_PHVUL.003G053000 or G_PHVUL.003G198800 or G_PHVUL.009G180300 or G_PHVUL.005G076500 or G_PHVUL.011G170300 or G_PHVUL.011G127700 or G_PHVUL.007G031800 or G_PHVUL.002G072400 or G_PHVUL.002G243600 or G_PHVUL.002G102300.
- H2O + alpha-D-glucose 6-phosphate → phosphate + beta-D-glucopyranose in the cytosol. RXN66-526-ALPHA-GLC-6-P/WATER//GLC/Pi.28., encoded by G_PHVUL.002G004200 or G_PHVUL.002G004300 or G_PHVUL.001G078300 or G_PHVUL.009G221900 or G_PHVUL.009G169900 or G_PHVUL.003G126200.
- beta-D-glucopyranose + keto-D-fructose ⇌ D-glucono-1,5-lactone + D-sorbitol in the cytosol. 1.1.99.28-RXN-CPD-15382/GLC//GLC-D-LACTONE/SORBITOL.38., encoded by G_PHVUL.005G150400.
- alpha-D-glucopyranose + keto-D-fructose ⇌ D-glucono-1,5-lactone + D-sorbitol in the cytosol. 1.1.99.28-RXN-CPD-15382/ALPHA-GLUCOSE//GLC-D-LACTONE/SORBITOL.48., encoded by G_PHVUL.005G150400.
- beta-D-glucopyranose + maltotetraose ⇌ beta-maltose + maltotriose in the cytosol. AMYLOMALT-RXN-MALTOTETRAOSE/GLC//MALTOTRIOSE/CPD-15717.41., encoded by G_PHVUL.009G139500 or G_PHVUL.001G117700.
- D-glucopyranose + maltotetraose ⇌ beta-maltose + maltotriose in the cytosol. AMYLOMALT-RXN-MALTOTETRAOSE/Glucopyranose//MALTOTRIOSE/CPD-15717.51., encoded by G_PHVUL.009G139500 or G_PHVUL.001G117700.
- alpha-D-glucopyranose + maltotetraose ⇌ beta-maltose + maltotriose in the cytosol. AMYLOMALT-RXN-MALTOTETRAOSE/ALPHA-GLUCOSE//MALTOTRIOSE/CPD-15717.51., encoded by G_PHVUL.009G139500 or G_PHVUL.001G117700.
- beta-D-glucopyranose + maltotetraose ⇌ maltotriose + maltose in the cytosol. AMYLOMALT-RXN-MALTOTETRAOSE/GLC//MALTOTRIOSE/MALTOSE.39., encoded by G_PHVUL.009G139500 or G_PHVUL.001G117700.
- alpha-D-glucopyranose + maltotetraose ⇌ maltotriose + maltose in the cytosol. AMYLOMALT-RXN-MALTOTETRAOSE/ALPHA-GLUCOSE//MALTOTRIOSE/MALTOSE.49., encoded by G_PHVUL.009G139500 or G_PHVUL.001G117700.
- ATP + beta-D-glucopyranose → H+ + ADP + D-glucopyranose 6-phosphate in the cytosol. GLUCOKIN-RXN-GLC/ATP//D-glucopyranose-6-phosphate/ADP/PROTON.48., encoded by G_PHVUL.003G231300 or G_PHVUL.011G023700 or G_PHVUL.001G007000 or G_PHVUL.002G034000.
- H2O + D-glucopyranose 6-phosphate → phosphate + alpha-D-glucopyranose in the cytosol. RXN66-526-D-glucopyranose-6-phosphate/WATER//ALPHA-GLUCOSE/Pi.52., encoded by G_PHVUL.002G004200 or G_PHVUL.002G004300 or G_PHVUL.001G078300 or G_PHVUL.009G221900 or G_PHVUL.009G169900 or G_PHVUL.003G126200.
- ATP + alpha-D-glucopyranose → H+ + ADP + D-glucopyranose 6-phosphate in the cytosol. GLUCOKIN-RXN-ALPHA-GLUCOSE/ATP//D-glucopyranose-6-phosphate/ADP/PROTON.58., encoded by G_PHVUL.003G231300 or G_PHVUL.011G023700 or G_PHVUL.001G007000 or G_PHVUL.002G034000.
- H2O + D-glucopyranose 6-phosphate → phosphate + beta-D-glucopyranose in the cytosol. RXN66-526-D-glucopyranose-6-phosphate/WATER//GLC/Pi.42., encoded by G_PHVUL.002G004200 or G_PHVUL.002G004300 or G_PHVUL.001G078300 or G_PHVUL.009G221900 or G_PHVUL.009G169900 or G_PHVUL.003G126200.
- ATP + beta-D-glucopyranose → H+ + ADP + beta-D-glucose 6-phosphate in the cytosol. GLUCOKIN-RXN-GLC/ATP//GLC-6-P/ADP/PROTON.28., encoded by G_PHVUL.003G231300 or G_PHVUL.011G023700 or G_PHVUL.001G007000 or G_PHVUL.002G034000.
- H2O + beta-D-glucose 6-phosphate → phosphate + beta-D-glucopyranose in the cytosol. RXN66-526-GLC-6-P/WATER//GLC/Pi.22., encoded by G_PHVUL.002G004200 or G_PHVUL.002G004300 or G_PHVUL.001G078300 or G_PHVUL.009G221900 or G_PHVUL.009G169900 or G_PHVUL.003G126200.
- H2O + esculin ⇌ beta-D-glucopyranose + esculetin in the cytosol. RXN-13470-CPD-14461/WATER//CPD-8097/GLC.30., no gene assigned.
- beta-D-glucose 6-phosphate ⇌ beta-D-fructofuranose 6-phosphate in the cytosol. PGLUCISOM-RXN-GLC-6-P//FRUCTOSE-6P.21., encoded by G_PHVUL.009G057500 or G_PHVUL.009G143550 or G_PHVUL.008G180200 or G_PHVUL.004G023500.
- alpha-D-mannopyranose 6-phosphate ⇌ beta-D-fructofuranose 6-phosphate in the cytosol. MANNPISOM-RXN-MANNOSE-6P//FRUCTOSE-6P.24., encoded by G_PHVUL.008G006200.
- NAD+ + D-sorbitol 6-phosphate ⇌ H+ + NADH + beta-D-fructofuranose 6-phosphate in the cytosol. SORB6PDEHYDROG-RXN-D-SORBITOL-6-P/NAD//FRUCTOSE-6P/NADH/PROTON.44., encoded by G_PHVUL.004G122700.
- diphosphate + beta-D-fructofuranose 6-phosphate → H+ + phosphate + beta-D-fructose 1,6-bisphosphate in the cytosol. 2.7.1.90-RXN, encoded by G_PHVUL.003G009600 or G_PHVUL.003G082000 or G_PHVUL.008G128600 or G_PHVUL.004G111200 or G_PHVUL.006G145300.
- alpha-D-glucose 6-phosphate ⇌ beta-D-fructofuranose 6-phosphate in the cytosol. PGLUCISOM-RXN-ALPHA-GLC-6-P//FRUCTOSE-6P.27., encoded by G_PHVUL.009G057500 or G_PHVUL.009G143550 or G_PHVUL.008G180200 or G_PHVUL.004G023500.
- beta-D-mannopyranose 6-phosphate ⇌ beta-D-fructofuranose 6-phosphate in the cytosol. MANNPISOM-RXN-CPD-15711//FRUCTOSE-6P.23., encoded by G_PHVUL.008G006200.
- beta-D-glucose 6-phosphate → 1D-myo-inositol 3-monophosphate in the cytosol. MYO-INOSITOL-1-PHOSPHATE-SYNTHASE-RXN-GLC-6-P//1-L-MYO-INOSITOL-1-P.30., encoded by G_PHVUL.001G251000 or G_PHVUL.002G261700.
- NADP+ + beta-D-glucose 6-phosphate → H+ + NADPH + 6-phospho D-glucono-1,5-lactone in the cytosol. GLU6PDEHYDROG-RXN-GLC-6-P/NADP//D-6-P-GLUCONO-DELTA-LACTONE/NADPH/PROTON.55., encoded by G_PHVUL.010G143200 or G_PHVUL.008G016900 or G_PHVUL.008G148700 or G_PHVUL.004G057000 or G_PHVUL.001G223300.
- H2O + beta-D-glucose 6-phosphate → phosphate + D-glucopyranose in the cytosol. RXN66-526-GLC-6-P/WATER//Glucopyranose/Pi.32., encoded by G_PHVUL.002G004200 or G_PHVUL.002G004300 or G_PHVUL.001G078300 or G_PHVUL.009G221900 or G_PHVUL.009G169900 or G_PHVUL.003G126200.
- ATP + D-glucopyranose → H+ + ADP + alpha-D-glucose 6-phosphate in the cytosol. GLUCOKIN-RXN-Glucopyranose/ATP//ALPHA-GLC-6-P/ADP/PROTON.44., encoded by G_PHVUL.003G231300 or G_PHVUL.011G023700 or G_PHVUL.001G007000 or G_PHVUL.002G034000.
- H2O + alpha-D-glucose 6-phosphate → phosphate + D-glucopyranose in the cytosol. RXN66-526-ALPHA-GLC-6-P/WATER//Glucopyranose/Pi.38., encoded by G_PHVUL.002G004200 or G_PHVUL.002G004300 or G_PHVUL.001G078300 or G_PHVUL.009G221900 or G_PHVUL.009G169900 or G_PHVUL.003G126200.
- ATP + D-glucopyranose → H+ + ADP + beta-D-glucose 6-phosphate in the cytosol. GLUCOKIN-RXN-Glucopyranose/ATP//GLC-6-P/ADP/PROTON.38., encoded by G_PHVUL.003G231300 or G_PHVUL.011G023700 or G_PHVUL.001G007000 or G_PHVUL.002G034000.
- alpha-glucose 1,6-bisphosphate + a phosphoglucomutase ⇌ beta-D-glucose 6-phosphate + a phosphorylated phosphoglucomutase in the cytosol. RXN-16998-ALPHA-GLUCOSE-16-BISPHOSPHATE/Phosphoglucomutase//GLC-6-P/Phosphorylated-phosphoglucomutase.92., encoded by G_PHVUL.007G064900 or G_PHVUL.007G094900 or G_PHVUL.002G318400 or G_PHVUL.002G096000.
- alpha-D-glucopyranose 1-phosphate ⇌ beta-D-glucose 6-phosphate in the cytosol. PHOSPHOGLUCMUT-RXN-GLC-1-P//GLC-6-P.17., encoded by G_PHVUL.002G096000 or G_PHVUL.002G318400 or G_PHVUL.007G094900 or G_PHVUL.007G064900.
- alpha-glucose 1,6-bisphosphate + a phosphoglucomutase ⇌ D-glucopyranose 6-phosphate + a phosphorylated phosphoglucomutase in the cytosol. RXN-16998, encoded by G_PHVUL.007G064900 or G_PHVUL.007G094900 or G_PHVUL.002G318400 or G_PHVUL.002G096000.
- alpha-D-glucopyranose 1-phosphate + a phosphorylated phosphoglucomutase ⇌ alpha-glucose 1,6-bisphosphate + a phosphoglucomutase in the cytosol. RXN-16997, encoded by G_PHVUL.007G064900 or G_PHVUL.007G094900 or G_PHVUL.002G318400 or G_PHVUL.002G096000.
- alpha-D-glucose 6-phosphate + NADP+ → H+ + NADPH + 6-phospho D-glucono-1,5-lactone in the cytosol. GLU6PDEHYDROG-RXN-ALPHA-GLC-6-P/NADP//D-6-P-GLUCONO-DELTA-LACTONE/NADPH/PROTON.61., encoded by G_PHVUL.010G143200 or G_PHVUL.008G016900 or G_PHVUL.008G148700 or G_PHVUL.004G057000 or G_PHVUL.001G223300.
- H2O + sucrose → beta-D-fructofuranose + alpha-D-glucopyranose in the cytosol. 3.2.1.48-RXN-SUCROSE/WATER//BETA-D-FRUCTOSE/ALPHA-GLUCOSE.45., encoded by G_PHVUL.007G091300 or G_PHVUL.007G203100 or G_PHVUL.001G224200 or G_PHVUL.002G266600.
- H2O + biochanin A-7-O-glucoside → H+ + beta-D-glucopyranose + biochanin-A in the cytosol. RXN-4705-CPD-4563/WATER//BIOCHANIN-A/GLC/PROTON.39., no gene assigned.
- H2O + alpha-D-glucopyranose 1-phosphate → phosphate + beta-D-glucopyranose in the cytosol. GLUCOSE-1-PHOSPHAT-RXN-GLC-1-P/WATER//GLC/Pi.22., encoded by G_PHVUL.002G004200 or G_PHVUL.002G004300 or G_PHVUL.001G078300 or G_PHVUL.009G221900 or G_PHVUL.009G169900 or G_PHVUL.003G126200.
- NAD+ + (5Z)-(15S)-11-alpha-hydroxy-9,15-dioxoprostanoate ⇌ H+ + NADH + 15-dehydro-prostaglandin E2 in the cytosol. 15-OXOPROSTAGLANDIN-13-REDUCTASE-RXN-ALPHA-HYDROXY-915-DIOXOPROSTANOATE/NAD//HYDROXY-915-DIOXOPROSTA-13-ENOATE/NADH/PROTON.86., encoded by G_PHVUL.003G295600.
- NADP+ + (5Z)-(15S)-11-alpha-hydroxy-9,15-dioxoprostanoate ⇌ H+ + NADPH + 15-dehydro-prostaglandin E2 in the cytosol. 15-OXOPROSTAGLANDIN-13-REDUCTASE-RXN-ALPHA-HYDROXY-915-DIOXOPROSTANOATE/NADP//HYDROXY-915-DIOXOPROSTA-13-ENOATE/NADPH/PROTON.88., encoded by G_PHVUL.003G295600.
- H+ + ammonia ⇌ ammonium in the cytosol. RXN-11811, no gene assigned.
- ammonium + phosphoribulosylformimino-AICAR-phosphate → H+ + H2O + 5-amino-1-(5-phospho-D-ribosyl)imidazole-4-carboxamide + D-erythro-imidazole-glycerol-phosphate in the cytosol. RXN-17900, encoded by G_PHVUL.006G046400.
- (-)-jasmonoyl-L-isoleucine → (+)-7-epi-jasmonoyl-L-isoleucine in the cytosol. RXN-10454, no gene assigned.
- H2O + (+)-7-epi-jasmonoyl-L-isoleucine → L-isoleucine + (+)-7-epi-jasmonate in the cytosol. RXN-18484 (EC 3.5.1.127), encoded by G_PHVUL.005G161700 or G_PHVUL.009G127200 or G_PHVUL.003G055600 or G_PHVUL.010G142600 or G_PHVUL.010G142700.
- 2 NADPH + 2 oxygen + L-isoleucine → H2O + 2 NADP+ + CO2 + (1E,2S)-2-methylbutanal oxime in the cytosol. _1.14.13.117-RXN, no gene assigned.
- ATP + (indol-3-yl)acetate + L-isoleucine → H+ + AMP + diphosphate + IAA-Ile in the cytosol. RXN-10430, no gene assigned.
- H2O + IAA-Ile → (indol-3-yl)acetate + L-isoleucine in the cytosol. RXN00001, no gene assigned.
- NADP+ + S-(hydroxymethyl)glutathione → H+ + NADPH + S-formylglutathione in the cytosol. RXN-2962-S-HYDROXYMETHYLGLUTATHIONE/NADP//CPD-548/NADPH/PROTON.54., encoded by G_PHVUL.007G154200 or G_PHVUL.001G167100.
- H2O + CTP ⇌ H+ + diphosphate + CMP in the cytosol. NUCLEOTIDE-PYROPHOSPHATASE-RXN-CTP/WATER//CMP/PPI/PROTON.26., encoded by G_PHVUL.003G210800 or G_PHVUL.011G014800 or G_PHVUL.004G176900 or G_PHVUL.007G236950 or G_PHVUL.002G303900.
- H+ + a (2E)-octadec-2-enoyl-[acp] + NADPH → NADP+ + a stearoyl-[acp] in the cytosol. ENOYL-ACP-REDUCT-NADPH-RXN-Stearoyl-ACPs/NADP//NADPH/Octadec-2-enoyl-ACPs/PROTON.54., encoded by G_PHVUL.L001386.
- NADP+ + 17beta-estradiol ⇌ H+ + NADPH + estrone in the cytosol. ESTRADIOL-17-BETA-DEHYDROGENASE-RXN-CPD-352/NADP//ESTRONE/NADPH/PROTON.35., encoded by G_PHVUL.002G285200 or G_PHVUL.002G285000 or G_PHVUL.002G285100.
- NAD+ + 17beta-estradiol ⇌ H+ + NADH + estrone in the cytosol. ESTRADIOL-17-BETA-DEHYDROGENASE-RXN-CPD-352/NAD//ESTRONE/NADH/PROTON.33., encoded by G_PHVUL.002G285200 or G_PHVUL.002G285000 or G_PHVUL.002G285100.
- H2O + UTP ⇌ H+ + diphosphate + UMP in the cytosol. NUCLEOTIDE-PYROPHOSPHATASE-RXN-UTP/WATER//UMP/PPI/PROTON.26., encoded by G_PHVUL.003G210800 or G_PHVUL.011G014800 or G_PHVUL.004G176900 or G_PHVUL.007G236950 or G_PHVUL.002G303900.